Transport reactions in Homo sapiens (part 7 of 21)
Subsystem of blankName (saracardoso/Metabolic_Models), a genome-scale metabolic model of Homo sapiens. It holds 4034 reactions and 586 genes.

reaction | equation | compartment | EC | gene rule | PMID
MAR09904: Serine Transport by B0At3 | chloride [extracellular] + Na+ [extracellular] + serine [extracellular] → chloride [cytosol] + Na+ [cytosol] + serine [cytosol] | several | - | CLTRN and SLC6A18 | - Closed in the default model.
MAR05674 | Na+ [extracellular] + threonine [cytosol] + tryptophan [extracellular] → Na+ [cytosol] + threonine [extracellular] + tryptophan [cytosol] | several | - | SLC7A6 or SLC7A5 | 14770309, 14770310 Closed in the default model.
MAR05786 | methionine [cytosol] + Na+ [extracellular] + threonine [extracellular] → methionine [extracellular] + Na+ [cytosol] + threonine [cytosol] | several | - | SLC7A6 | 14770309, 14770310
MAR05704 | Na+ [extracellular] + threonine [cytosol] + tyrosine [extracellular] → Na+ [cytosol] + threonine [extracellular] + tyrosine [cytosol] | several | - | SLC7A6 | 14770309, 14770310
MAR05787 | Na+ [extracellular] + threonine [extracellular] + tryptophan [cytosol] → Na+ [cytosol] + threonine [cytosol] + tryptophan [extracellular] | several | - | SLC7A6 | 14770309, 14770310
MAR05779 | Na+ [extracellular] + threonine [cytosol] + valine [extracellular] → Na+ [cytosol] + threonine [extracellular] + valine [cytosol] | several | - | SLC7A6 | 14770309, 14770310
MAR05788 | Na+ [extracellular] + phenylalanine [cytosol] + threonine [extracellular] → Na+ [cytosol] + phenylalanine [extracellular] + threonine [cytosol] | several | - | SLC7A6 | 14770309, 14770310
MAR05920 | lysine [extracellular] + threonine [cytosol] → lysine [cytosol] + threonine [extracellular] | several | - | SLC7A9 and SLC7A6 and SLC3A1 | 14770309, 14770310
MAR05789 | Na+ [extracellular] + threonine [extracellular] + tyrosine [cytosol] → Na+ [cytosol] + threonine [cytosol] + tyrosine [extracellular] | several | - | SLC7A6 | 14770309, 14770310
MAR05952 | ornithine [extracellular] + threonine [cytosol] → ornithine [cytosol] + threonine [extracellular] | several | - | SLC7A9 and SLC7A6 and SLC3A1 | 14770309, 14770310
MAR05791 | leucine [cytosol] + Na+ [extracellular] + threonine [extracellular] → leucine [extracellular] + Na+ [cytosol] + threonine [cytosol] | several | - | SLC7A6 | 14770309, 14770310
MAR05968 | histidine [extracellular] + threonine [cytosol] → histidine [cytosol] + threonine [extracellular] | several | - | SLC7A9 and SLC7A6 and SLC3A1 | 14770309, 14770310
MAR05792 | Na+ [extracellular] + proline [cytosol] + threonine [extracellular] → Na+ [cytosol] + proline [extracellular] + threonine [cytosol] | several | - | SLC7A6 | 14770309, 14770310
MAR06373 | H+ [extracellular] + proline [extracellular] → H+ [cytosol] + proline [cytosol] | several | - | SLC36A1 or SLC36A4 or SLC36A3 or SLC36A2 | 12748860 Closed in the default model.
MAR05671 | Na+ [extracellular] + proline [cytosol] + tryptophan [extracellular] → Na+ [cytosol] + proline [extracellular] + tryptophan [cytosol] | several | - | SLC7A6 or SLC7A5 | 14770309, 14770310 Closed in the default model.
MAR08938 | 2 Na+ [extracellular] + proline [extracellular] → 2 Na+ [cytosol] + proline [cytosol] | several | - | SLC6A7 | - Closed in the default model.
MAR05701 | Na+ [extracellular] + proline [cytosol] + tyrosine [extracellular] → Na+ [cytosol] + proline [extracellular] + tyrosine [cytosol] | several | - | SLC7A6 | 14770309, 14770310
MAR09617 | chloride [extracellular] + Na+ [extracellular] + proline [extracellular] → chloride [cytosol] + Na+ [cytosol] + proline [cytosol] | several | - | SLC6A7 | - Closed in the default model.
MAR05777 | Na+ [extracellular] + proline [cytosol] + valine [extracellular] → Na+ [cytosol] + proline [extracellular] + valine [cytosol] | several | - | SLC7A6 | 14770309, 14770310
MAR07194: Transport of L-Proline by the Apical Imino Amino Acid Transporters | chloride [extracellular] + 2 Na+ [extracellular] + proline [extracellular] → chloride [cytosol] + 2 Na+ [cytosol] + proline [cytosol] | several | - | CLTRN and SLC6A20 | 19657969, 15632147, 18195088, 18400692 Closed in the default model.
MAR05917 | lysine [extracellular] + proline [cytosol] → lysine [cytosol] + proline [extracellular] | several | - | SLC7A9 and SLC7A6 and SLC3A1 | 14770309, 14770310
MAR05949 | ornithine [extracellular] + proline [cytosol] → ornithine [cytosol] + proline [extracellular] | several | - | SLC7A9 and SLC7A6 and SLC3A1 | 14770309, 14770310
MAR04963 | glutamate [mitochondria] + proline [cytosol] → glutamate [cytosol] + proline [mitochondria] | several | - | - | 11004451, 8898903 Closed in the default model.
MAR04931 | cystine [extracellular] + glutamate [cytosol] → cystine [cytosol] + glutamate [extracellular] | several | - | SLC7A11 and SLC3A2 | 14770309, 14770310
MAR04932 | glutamate [extracellular] + H+ [extracellular] + K+ [cytosol] + 3 Na+ [extracellular] → glutamate [cytosol] + H+ [cytosol] + K+ [extracellular] + 3 Na+ [cytosol] | several | - | SLC1A3 or SLC1A6 or SLC1A1 or SLC1A2 or SLC1A7 | 14530974 Closed in the default model.
MAR05332 | ATP [cytosol] + glutamate [cytosol] + H2O [cytosol] → ADP [cytosol] + glutamate [extracellular] + H+ [cytosol] + Pi [cytosol] | several | - | SLC17A6 or SLC17A7 or SLC17A8 | - Closed in the default model.
MAR05330 | glutamate [extracellular] + Na+ [extracellular] → glutamate [cytosol] + Na+ [cytosol] | several | - | SLC1A3 or SLC1A6 or SLC1A1 or SLC1A2 or SLC1A7 or SLC6A19 or SLC25A20 | 10823827
MAR03825 | aspartate [mitochondria] + glutamate [cytosol] + H+ [inner mitochondria] → aspartate [cytosol] + glutamate [mitochondria] + H+ [mitochondria] | several | - | SLC25A13 or SLC25A12 | 14598172, 18406340 Closed in the default model.
MAR09737 | aspartate [cytosol] → aspartate [extracellular] | several | - | - | - Closed in the default model.
MAR05328 | aspartate [extracellular] + Na+ [extracellular] → aspartate [cytosol] + Na+ [cytosol] | several | - | SLC1A3 or SLC1A6 or SLC1A1 or SLC1A2 or SLC25A20 | 10823827
MAR03863 | 3-sulfinoalanine [cytosol] + aspartate [mitochondria] ⇌ 3-sulfinoalanine [mitochondria] + aspartate [cytosol] | several | - | SLC25A13 or SLC25A12 | -
MAR03864 | 3-sulfinoalanine [mitochondria] + glutamate [cytosol] + H+ [inner mitochondria] → 3-sulfinoalanine [cytosol] + glutamate [mitochondria] + H+ [mitochondria] | several | - | SLC25A13 or SLC25A12 | - Closed in the default model.
MAR05447 | aspartate [extracellular] + H+ [extracellular] + K+ [cytosol] + 3 Na+ [extracellular] → aspartate [cytosol] + H+ [cytosol] + K+ [extracellular] + 3 Na+ [cytosol] | several | - | SLC1A3 or SLC1A6 or SLC1A1 or SLC1A2 or SLC1A7 | 14530974 Closed in the default model.
MAR07811: Aspartate Intake by System Asct-1 Transporter | aspartate [extracellular] + Na+ [extracellular] + proline [cytosol] → aspartate [cytosol] + Na+ [cytosol] + proline [extracellular] | several | - | SLC1A4 | 14502423, 11824937 Closed in the default model.
MAR05122 | glutamate [cytosol] + H+ [cytosol] → glutamate [mitochondria] + H+ [mitochondria] | several | - | SLC25A22 or SLC25A18 | 14598172, 8132483 Closed in the default model.
MAR08888 | glutamate [cytosol] → glutamate [endoplasmic reticulum] | several | - | - | - Closed in the default model.
MAR09031: Orotate-Glutamate Antiport | glutamate [cytosol] + orotate [extracellular] → glutamate [extracellular] + orotate [cytosol] | several | 3.1.1.31 | SLC22A7 | - Closed in the default model.
MAR08972: Glutamate Intake by System Asct-1 Transporter | glutamate [extracellular] + Na+ [extracellular] + proline [cytosol] → glutamate [cytosol] + Na+ [cytosol] + proline [extracellular] | several | - | SLC1A4 | 14502423, 11824937 Closed in the default model.
MAR09888: Glutamate Transport by B0At3 | chloride [extracellular] + glutamate [extracellular] + Na+ [extracellular] → chloride [cytosol] + glutamate [cytosol] + Na+ [cytosol] | several | - | CLTRN and SLC6A18 | - Closed in the default model.
MAR04875 | orotate [cytosol] ⇌ orotate [extracellular] | several | - | - | 7419607
MAR11315: Orotate Transporter | H+ [extracellular] + orotate [extracellular] → H+ [cytosol] + orotate [cytosol] | several | - | - | 21749716 Closed in the default model.
MAR05126 | proline [mitochondria] + H+ [inner mitochondria] → H+ [mitochondria] + proline [cytosol] | several | - | - | - Closed in the default model.
MAR05125 | proline [cytosol] + H+ [inner mitochondria] → H+ [mitochondria] + proline [mitochondria] | several | - | - | 11004451 Closed in the default model.
MAR01650: Transport of L-Proline   via Proton Symport, Reversible, Lysosomal | H+ [lysosome] + proline [lysosome] ⇌ H+ [cytosol] + proline [cytosol] | several | 1.14.11.2 | SLC36A1 | 11390972, 11959859
MAR01654: Transport of L-Proline, Mitochondrial | proline [cytosol] → proline [mitochondria] | several | 1.5.99.8 | - | - Closed in the default model.
MAR07193: Hydrolysis of Glycylproline | H2O + L-Prolinylglycine ⇌ glycine + proline | cytosol | - | PEPD | 15552267
MAR07737 | ATP [cytosol] + 3 glycine [cytosol] + H2O [cytosol] → ADP [cytosol] + 3 glycine [extracellular] + H+ [cytosol] + Pi [cytosol] | several | - | SLC32A1 | - Closed in the default model.
MAR05124 | glycine [cytosol] ⇌ glycine [mitochondria] | several | - | SLC25A38 | 27476175
MAR03848 | glycine [cytosol] ⇌ glycine [peroxisome] | several | - | - | -
MAR01386: Transport of Glycine   via Proton Symport, Reversible, Lysosomal | glycine [lysosome] + H+ [lysosome] ⇌ glycine [cytosol] + H+ [cytosol] | several | 2.7.1.31 | SLC36A1 | 11390972, 11959859
MAR01396: Secretion of Glycine  via Secretory Vesicle (ATP Driven) | ATP [cytosol] + glycine [cytosol] + H2O [cytosol] → ADP [cytosol] + glycine [extracellular] + H+ [cytosol] + Pi [cytosol] | several | - | SLC32A1 | 12750892, 15383652 Closed in the default model.
MAR06915: Hydrolysis of Glycylsarcosine for Uptake | H2O + Glycylsarcosine ⇌ glycine + sarcosine | cytosol | - | TPP1 | 6746633, 4778946, 7171621, 3293467
MAR11414: Hydrolysis of Prolylglycine | H2O + Glycylproline ⇌ glycine + proline | cytosol | - | PEPD | 14580160, 2317925, 18340504
MAR04982 | sarcosine [cytosol] ⇌ sarcosine [extracellular] | several | - | - | 11004451, 4684694, 5096515, 7388024
MAR08731 | sarcosine [cytosol] → sarcosine [mitochondria] | several | - | - | - Closed in the default model.
MAR03850 | sarcosine [cytosol] → sarcosine [peroxisome] | several | - | - | - Closed in the default model.
MAR05794 | Na+ [extracellular] + threonine [extracellular] + valine [cytosol] → Na+ [cytosol] + threonine [cytosol] + valine [extracellular] | several | - | SLC7A6 | 14770309, 14770310
MAR05117 | threonine [cytosol] → threonine [mitochondria] | several | - | - | 911815, 12930836, 16288981 Closed in the default model.
MAR05529 | tryptophan [cytosol] + valine [extracellular] → tryptophan [extracellular] + valine [cytosol] | several | - | SLC7A5 or ABCA1 | 14770309, 14770310 Closed in the default model.
MAR05668 | Na+ [extracellular] + tryptophan [extracellular] + tyrosine [cytosol] → Na+ [cytosol] + tryptophan [cytosol] + tyrosine [extracellular] | several | - | SLC7A6 or SLC7A5 | 14770309, 14770310 Closed in the default model.
MAR05697 | Na+ [extracellular] + tryptophan [cytosol] + tyrosine [extracellular] → Na+ [cytosol] + tryptophan [extracellular] + tyrosine [cytosol] | several | - | SLC7A6 | 14770309, 14770310
MAR07595: Transport of L-Tryptophan by Atb0 Transporter | chloride [extracellular] + 2 Na+ [extracellular] + tryptophan [extracellular] → chloride [cytosol] + 2 Na+ [cytosol] + tryptophan [cytosol] | several | - | SLC6A14 | 18195088 Closed in the default model.
MAR05772 | Na+ [extracellular] + tryptophan [cytosol] + valine [extracellular] → Na+ [cytosol] + tryptophan [extracellular] + valine [cytosol] | several | - | SLC7A6 | 14770309, 14770310
MAR09736: Transport of 3-Hydroxy-L-Kynurenine | tryptophan [cytosol] + 3-hydroxy-L-kynurenine [extracellular] ⇌ 3-hydroxy-L-kynurenine [cytosol] + tryptophan [extracellular] | several | - | SLC7A5 | -
MAR09907: Tyrptophan Transport by B0At3 | chloride [extracellular] + Na+ [extracellular] + tryptophan [extracellular] → chloride [cytosol] + Na+ [cytosol] + tryptophan [cytosol] | several | - | CLTRN and SLC6A18 | - Closed in the default model.
MAR05919 | lysine [extracellular] + valine [cytosol] → lysine [cytosol] + valine [extracellular] | several | - | SLC7A9 and SLC7A6 and SLC3A1 | 14770309, 14770310
MAR05774 | Na+ [extracellular] + tyrosine [cytosol] + valine [extracellular] → Na+ [cytosol] + tyrosine [extracellular] + valine [cytosol] | several | - | SLC7A6 | 14770309, 14770310
MAR07657: Transport of L-Tyrosine by Atb0 Transporter | chloride [extracellular] + 2 Na+ [extracellular] + tyrosine [extracellular] → chloride [cytosol] + 2 Na+ [cytosol] + tyrosine [cytosol] | several | - | SLC6A14 | 18195088 Closed in the default model.
MAR05946 | ornithine [extracellular] + tyrosine [cytosol] → ornithine [cytosol] + tyrosine [extracellular] | several | - | SLC7A9 and SLC7A6 and SLC3A1 | 14770309, 14770310
MAR09908: Tyrosine Transport by B0At3 | chloride [extracellular] + Na+ [extracellular] + tyrosine [extracellular] → chloride [cytosol] + Na+ [cytosol] + tyrosine [cytosol] | several | - | CLTRN and SLC6A18 | - Closed in the default model.
MAR05099 | tyrosine [cytosol] + H+ [inner mitochondria] → H+ [mitochondria] + tyrosine [mitochondria] | several | - | - | 12930836, 16288981, 911815, 10049700, 10574970, 11389679, 11557028, 11564694, 12824232, 14574404 Closed in the default model.
MAR02299: Vesicular Transport | tyrosine [cytosol] → tyrosine [mitochondria] | several | - | - | 10049700, 10574970, 11389679, 11557028, 11564694, 12824232, 12930836, 14574404, 16288981, 911815
MAR05951 | ornithine [extracellular] + valine [cytosol] → ornithine [cytosol] + valine [extracellular] | several | - | SLC7A9 and SLC7A6 and SLC3A1 | 14770309, 14770310
MAR09598 | chloride [extracellular] + 2 Na+ [extracellular] + valine [extracellular] → chloride [cytosol] + 2 Na+ [cytosol] + valine [cytosol] | several | - | SLC6A9 or SLC6A14 | - Closed in the default model.
MAR05967 | histidine [extracellular] + valine [cytosol] → histidine [cytosol] + valine [extracellular] | several | - | SLC7A9 and SLC7A6 and SLC3A1 | 14770309, 14770310
MAR09909: Valine Transport by B0At3 | chloride [extracellular] + Na+ [extracellular] + valine [extracellular] → chloride [cytosol] + Na+ [cytosol] + valine [cytosol] | several | - | CLTRN and SLC6A18 | - Closed in the default model.
MAR05118 | valine [cytosol] + H+ [inner mitochondria] → H+ [mitochondria] + valine [mitochondria] | several | - | - | - Closed in the default model.
MAR01821: Valine Reversible Mitochondrial Transport | valine [cytosol] → valine [mitochondria] | several | - | - | 11004451 Closed in the default model.
MAR05795 | homoserine [cytosol] + Na+ [extracellular] + threonine [extracellular] → homoserine [extracellular] + Na+ [cytosol] + threonine [cytosol] | several | - | SLC7A6 | 14770309, 14770310
MAR07593: Transport of L-Threonine by Atb0 Transporter | chloride [extracellular] + 2 Na+ [extracellular] + threonine [extracellular] → chloride [cytosol] + 2 Na+ [cytosol] + threonine [cytosol] | several | - | SLC6A14 | 18195088 Closed in the default model.
MAR05945 | ornithine [extracellular] + phenylalanine [cytosol] → ornithine [cytosol] + phenylalanine [extracellular] | several | - | SLC7A9 and SLC7A6 and SLC3A1 | 14770309, 14770310
MAR05947 | cysteine [cytosol] + ornithine [extracellular] → cysteine [extracellular] + ornithine [cytosol] | several | - | SLC7A9 and SLC7A6 and SLC3A1 | 14770309, 14770310
MAR05948 | leucine [cytosol] + ornithine [extracellular] → leucine [extracellular] + ornithine [cytosol] | several | - | SLC7A9 and SLC7A6 and SLC3A1 | 14770309, 14770310
MAR05950 | asparagine [cytosol] + ornithine [extracellular] → asparagine [extracellular] + ornithine [cytosol] | several | - | SLC7A9 and SLC7A6 and SLC3A1 | 14770309, 14770310
MAR05953 | homoserine [cytosol] + ornithine [extracellular] → homoserine [extracellular] + ornithine [cytosol] | several | - | SLC7A9 and SLC7A6 and SLC3A1 | 14770309, 14770310
MAR05954 | isoleucine [cytosol] + ornithine [extracellular] → isoleucine [extracellular] + ornithine [cytosol] | several | - | SLC7A9 and SLC7A6 and SLC3A1 | 14770309, 14770310
MAR05115 | phenylalanine [cytosol] + H+ [inner mitochondria] → H+ [mitochondria] + phenylalanine [mitochondria] | several | - | - | -
MAR05116 | phenylalanine [mitochondria] + H+ [inner mitochondria] → H+ [mitochondria] + phenylalanine [cytosol] | several | - | - | - Closed in the default model.
MAR09975: Transport of Methyl-Histidine by System L Transport (Lat2) | phenylalanine [cytosol] + 3-Methylhistidine [extracellular] → phenylalanine [extracellular] + 3-Methylhistidine [cytosol] | several | 3.1.1.4 | - | 2506342 Closed in the default model.
MAR09973: Transport of Methyl-Histidine by System N Transport | Na+ [cytosol] + 3-Methylhistidine [cytosol] ⇌ Na+ [extracellular] + 3-Methylhistidine [extracellular] | several | 3.1.1.4 | - | 2506342
MAR09974: Transport of Methyl-Histidine by System L Transport (Lat1) | leucine [cytosol] + 3-Methylhistidine [extracellular] → leucine [extracellular] + 3-Methylhistidine [cytosol] | several | 3.1.1.4 | - | 2506342 Closed in the default model.
MAR05112 | methionine [cytosol] → methionine [mitochondria] | several | - | - | 911815, 12930836, 16288981 Closed in the default model.
MAR05916 | leucine [cytosol] + lysine [extracellular] → leucine [extracellular] + lysine [cytosol] | several | - | SLC7A9 and SLC7A6 and SLC3A1 | 14770309, 14770310
MAR05109 | leucine [cytosol] + H+ [inner mitochondria] → H+ [mitochondria] + leucine [mitochondria] | several | - | - | - Closed in the default model.
MAR01480: Transport of L-Leucine, Mitochondrial | leucine [cytosol] → leucine [mitochondria] | several | 1.1.1.28 | - | 11004451 Closed in the default model.
MAR06859: Transport of 3, 4-Dihydroxy-L-Phenylalanine by Lat1 in Association with 4F2Hc, Across the Apical Surface of the Membranes | L-dopa [extracellular] + leucine [cytosol] → L-dopa [cytosol] + leucine [extracellular] | several | - | SLC7A5 and SLC3A2 | 19035290, 12634921, 11901210
MAR08081 | L-dopa [cytosol] → L-dopa [extracellular] | several | - | SLC16A10 | - Closed in the default model.
MAR06892: Transport of L-Cystine in Exchange of L-Leucine by B0, +At Transporter | cystine [extracellular] + leucine [cytosol] → cystine [cytosol] + leucine [extracellular] | several | - | SLC7A9 and SLC3A1 | 10958334, 19184091, 18195088, 11546643 Closed in the default model.
MAR09403: Transport of L-Kynurenine | leucine [cytosol] + kynurenine [extracellular] → kynurenine [cytosol] + leucine [extracellular] | several | 5.1.3.1 | SLC43A1 | - Closed in the default model.
MAR06321 | H+ [cytosol] + lysine [mitochondria] → H+ [mitochondria] + lysine [cytosol] | several | - | SLC25A15 or SLC25A2 | 14598172, 8132483 Closed in the default model.
MAR05918 | asparagine [cytosol] + lysine [extracellular] → asparagine [extracellular] + lysine [cytosol] | several | - | SLC7A9 and SLC7A6 and SLC3A1 | 14770309, 14770310
MAR05921 | homoserine [cytosol] + lysine [extracellular] → homoserine [extracellular] + lysine [cytosol] | several | - | SLC7A9 and SLC7A6 and SLC3A1 | 14770309, 14770310
MAR08917 | lysine [extracellular] + Na+ [extracellular] → lysine [cytosol] + Na+ [cytosol] | several | - | SLC22A5 or SLC6A14 | -
MAR09596 | chloride [extracellular] + lysine [extracellular] + 2 Na+ [extracellular] → chloride [cytosol] + lysine [cytosol] + 2 Na+ [cytosol] | several | - | SLC6A9 or SLC6A14 | - Closed in the default model.
MAR05970 | histidine [extracellular] + isoleucine [cytosol] → histidine [cytosol] + isoleucine [extracellular] | several | - | SLC7A9 and SLC7A6 and SLC3A1 | 14770309, 14770310
MAR05107 | isoleucine [cytosol] + H+ [inner mitochondria] → H+ [mitochondria] + isoleucine [mitochondria] | several | - | - | - Closed in the default model.
MAR01464: Transport of Isoleucine, Mitochondrial | isoleucine [cytosol] → isoleucine [mitochondria] | several | 1.1.1.42 | - | 11004451 Closed in the default model.
MAR05969 | histidine [extracellular] + homoserine [cytosol] → histidine [cytosol] + homoserine [extracellular] | several | - | SLC7A9 and SLC7A6 and SLC3A1 | 14770309, 14770310
MAR06384 | H+ [cytosol] + histidine [extracellular] + Na+ [extracellular] → H+ [extracellular] + histidine [cytosol] + Na+ [cytosol] | several | - | SLC38A5 or SLC38A2 or SLC6A14 | 12845534 Closed in the default model.
MAR09593 | chloride [extracellular] + histidine [extracellular] + 2 Na+ [extracellular] → chloride [cytosol] + histidine [cytosol] + 2 Na+ [cytosol] | several | - | SLC6A9 or SLC6A14 | - Closed in the default model.
MAR05121 | cysteine [cytosol] → cysteine [mitochondria] | several | - | - | 911815, 12930836, 16288981
MAR05101 | glutamine [cytosol] + H+ [inner mitochondria] → glutamine [mitochondria] + H+ [mitochondria] | several | - | - | 11004451, 2015813 Closed in the default model.
MAR05102 | glutamine [mitochondria] + H+ [inner mitochondria] → glutamine [cytosol] + H+ [mitochondria] | several | - | - | - Closed in the default model.
MAR01381: L-Glutamine Transport via Electroneutral Transporter | glutamine [cytosol] → glutamine [mitochondria] | several | - | - | -
MAR05096 | asparagine [cytosol] → asparagine [mitochondria] | several | - | - | 11452978 Closed in the default model.
MAR08989: Diffusion of Putriscine into the Endothelial Cells | putrescine [extracellular] ⇌ putrescine [cytosol] | several | - | - | 9505881, 11564949
MAR04959 | putrescine [cytosol] ⇌ putrescine [mitochondria] | several | - | - | 1526979
MAR05113 | alanine [cytosol] → alanine [mitochondria] | several | - | SFXN1 | 30442778
MAR04790 | alanine [cytosol] → alanine [peroxisome] | several | - | - | - Closed in the default model.
MAR00066: L-Alanine Reversible Transport via Proton Symport, Lysosomal | alanine [lysosome] + H+ [lysosome] ⇌ alanine [cytosol] + H+ [cytosol] | several | - | SLC36A1 | 11390972, 11959859
MAR06891: Transport of L-Cystine in Exchange of L-Alanine by B0, +At Transporter | alanine [cytosol] + cystine [extracellular] → alanine [extracellular] + cystine [cytosol] | several | - | SLC7A9 and SLC3A1 | 10958334, 19184091, 18195088, 11546643 Closed in the default model.
MAR06860: Transport of L-Oh-Proline by the Apical Imino Amino Acid Transporters in Kidney And Intestine | chloride [extracellular] + 2 Na+ [extracellular] + trans-4-hydroxy-L-proline [extracellular] → chloride [cytosol] + 2 Na+ [cytosol] + trans-4-hydroxy-L-proline [cytosol] | several | - | CLTRN and SLC6A20 | 19657969, 15632147, 18195088, 18400692, 19184091 Closed in the default model.
MAR09002: Transport of Trans-4-Hydroxy-L-Proline | trans-4-hydroxy-L-proline [extracellular] ⇌ trans-4-hydroxy-L-proline [mitochondria] | several | - | - | -
MAR09601 | beta-alanine [extracellular] + chloride [extracellular] + 2 Na+ [extracellular] → beta-alanine [cytosol] + chloride [cytosol] + 2 Na+ [cytosol] | several | - | SLC6A6 or SLC6A9 or SLC6A14 | - Closed in the default model.
MAR07736 | ATP [cytosol] + 3 beta-alanine [cytosol] + H2O [cytosol] → ADP [cytosol] + 3 beta-alanine [extracellular] + H+ [cytosol] + Pi [cytosol] | several | - | SLC32A1 | -
MAR04952 | beta-alanine [extracellular] → beta-alanine [cytosol] | several | - | - | 10721894, 11787643, 12269802, 12504794, 16955229, 17401668, 18599538, 3132542, 487087, 551321, 6418146, 7731061, 8010975, 8382624, 8654117, 8899554, 911815, 917262 Closed in the default model.
MAR04953 | beta-alanine [cytosol] → beta-alanine [mitochondria] | several | - | - | 10721894, 11787643, 12269802, 12504794, 16955229, 17401668, 18599538, 3132542, 487087, 551321, 6418146, 7731061, 8010975, 8382624, 8654117, 8899554, 911815, 917262 Closed in the default model.
MAR00087: B-Alanine Secretion via Secretory Vesicle (ATP Driven) | ATP [cytosol] + beta-alanine [cytosol] + H2O [cytosol] → ADP [cytosol] + beta-alanine [extracellular] + H+ [cytosol] + Pi [cytosol] | several | 2.3.1.65 | SLC32A1 | 12750892, 15383652 Closed in the default model.
MAR09602 | beta-alanine [extracellular] + 2 chloride [extracellular] + 3 Na+ [extracellular] → beta-alanine [cytosol] + 2 chloride [cytosol] + 3 Na+ [cytosol] | several | - | SLC6A12 | - Closed in the default model.
MAR06866: Transport of Beta Alanine by Pat1 in Renal And Intestinal Cells | beta-alanine [extracellular] + H+ [extracellular] → beta-alanine [cytosol] + H+ [cytosol] | several | - | SLC36A1 | 17123464, 18400692, 11390972, 15345686, 18195088 Closed in the default model.
MAR09603 | betaine [extracellular] + 2 chloride [extracellular] + 3 Na+ [extracellular] → betaine [cytosol] + 2 chloride [cytosol] + 3 Na+ [cytosol] | several | - | SLC6A12 | - Closed in the default model.
MAR09604 | 4-aminobutyrate [extracellular] + 2 chloride [extracellular] + 3 Na+ [extracellular] → 4-aminobutyrate [cytosol] + 2 chloride [cytosol] + 3 Na+ [cytosol] | several | - | SLC6A12 | - Closed in the default model.
MAR07738 | 3 4-aminobutyrate [cytosol] + ATP [cytosol] + H2O [cytosol] → 3 4-aminobutyrate [extracellular] + ADP [cytosol] + H+ [cytosol] + Pi [cytosol] | several | - | SLC32A1 | -
MAR04691 | 4-aminobutyrate [extracellular] + 2 Na+ [extracellular] → 4-aminobutyrate [cytosol] + 2 Na+ [cytosol] | several | - | SLC6A13 or SLC6A12 or SLC6A11 or SLC6A1 | - Closed in the default model.
MAR04692 | 4-aminobutyrate [cytosol] ⇌ 4-aminobutyrate [mitochondria] | several | - | - | -
MAR01314: GABA Secretion via Secretory Vesicle (ATP Driven) | 4-aminobutyrate [cytosol] + ATP [cytosol] + H2O [cytosol] → 4-aminobutyrate [extracellular] + ADP [cytosol] + H+ [cytosol] + Pi [cytosol] | several | - | SLC32A1 | 12750892, 15383652 Closed in the default model.
MAR08354 | 4-aminobutyrate [extracellular] + H+ [extracellular] → 4-aminobutyrate [cytosol] + H+ [cytosol] | several | - | SLC36A1 | - Closed in the default model.
MAR09613 | 4-aminobutyrate [extracellular] + chloride [extracellular] + 2 Na+ [extracellular] → 4-aminobutyrate [cytosol] + chloride [cytosol] + 2 Na+ [cytosol] | several | - | SLC6A13 or SLC6A11 or SLC6A1 | - Closed in the default model.
MAR09886: GABA Transport by Bgt | 4-aminobutyrate [extracellular] + chloride [extracellular] + Na+ [extracellular] → 4-aminobutyrate [cytosol] + chloride [cytosol] + Na+ [cytosol] | several | - | SLC6A12 | - Closed in the default model.
MAR09620 | chloride [extracellular] + choline [extracellular] + Na+ [extracellular] → chloride [cytosol] + choline [cytosol] + Na+ [cytosol] | several | - | SLC5A7 | - Closed in the default model.
MAR04954 | choline [cytosol] ⇌ choline [extracellular] | several | - | SLC44A1 or SLC22A2 or SLC44A2 or SLC44A5 or SLC44A3 or SLC22A1 or SLC22A5 or SLC44A4 | 16636297, 18632827, 8707261
MAR07734 | choline [extracellular] + Na+ [extracellular] → choline [cytosol] + Na+ [cytosol] | several | - | SLC5A7 | - Closed in the default model.
MAR08657 | choline [cytosol] → choline [mitochondria] | several | - | - | - Closed in the default model.
MAR08361 | choline [cytosol] → choline [nucleus] | several | - | - | - Closed in the default model.
MAR08524 | choline [cytosol] → choline [Golgi apparatus] | several | - | - | - Closed in the default model.
MAR08526 | choline [cytosol] → choline [endoplasmic reticulum] | several | - | - | - Closed in the default model.
MAR00126: Chloride Transport via Hydroxide Antiport (2:1) | 2 chloride [extracellular] + H2O [cytosol] → 2 chloride [cytosol] + H2O [extracellular] | several | 2.7.3.2 | SLC26A6 | 12759755 Closed in the default model.
MAR02388: Neurotransmitter:Sodium Symporter (Nss) Tcdb:2.A.22.3.3 | chloride [extracellular] + Na+ [extracellular] + taurine [extracellular] → chloride [cytosol] + Na+ [cytosol] + taurine [cytosol] | several | 2.3.1.86 | SLC6A6 | 12719981 Closed in the default model.
MAR04986 | taurine [cytosol] → taurine [peroxisome] | several | - | SLC6A6 | - Closed in the default model.
MAR05452 | Na+ [cytosol] + taurine [cytosol] → Na+ [peroxisome] + taurine [peroxisome] | several | - | SLC6A6 | - Closed in the default model.
MAR08995: Secretion of Taurine | taurine [cytosol] → taurine [extracellular] | several | - | - | 14992263
MAR05451 | 2 Na+ [extracellular] + taurine [extracellular] → 2 Na+ [cytosol] + taurine [cytosol] | several | - | SLC6A6 | - Closed in the default model.
MAR07589: Transport of Taurine by Pat1 | H+ [extracellular] + taurine [extracellular] → H+ [cytosol] + taurine [cytosol] | several | - | SLC36A1 | 19074966, 18195088, 18400692, 15345686, 17123464, 11416204 Closed in the default model.
MAR09170: Transport of Guanidinoacetic Acid | chloride [extracellular] + 2 Na+ [extracellular] + guanidinoacetate [extracellular] → chloride [cytosol] + guanidinoacetate [cytosol] + 2 Na+ [cytosol] | several | - | - | - Closed in the default model.
MAR09186: Transport of Guanidinoacetic Acid | guanidinoacetate [extracellular] ⇌ guanidinoacetate [cytosol] | several | - | - | -
MAR09459: Transport of 3-Ureidopropionate | chloride [extracellular] + 2 Na+ [extracellular] + 3-ureidopropionate [extracellular] → 3-ureidopropionate [cytosol] + chloride [cytosol] + 2 Na+ [cytosol] | several | - | - | - Closed in the default model.
MAR09875: Carnitine Transport by Atb0 | chloride [extracellular] + L-carnitine [extracellular] + 2 Na+ [extracellular] → chloride [cytosol] + L-carnitine [cytosol] + 2 Na+ [cytosol] | several | - | SLC6A14 | - Closed in the default model.
MAR08676 | L-carnitine [cytosol] ⇌ L-carnitine [extracellular] | several | - | SLC22A4 or SLC22A5 | -
MAR08677 | L-carnitine [extracellular] + Na+ [extracellular] → L-carnitine [cytosol] + Na+ [cytosol] | several | - | SLC22A16 or SLC22A15 or SLC22A5 | - Closed in the default model.
MAR00158 | butyryl-CoA [mitochondria] + L-carnitine [cytosol] ⇌ butyryl-CoA [cytosol] + L-carnitine [mitochondria] | several | - | ELOVL5 or AGPAT4 or PNPLA3 or TAFAZZIN or LPCAT3 or LPGAT1 or MBOAT7 or ESCO1 or MBOAT2 or EGFR or OXSM or AGPAT3 or SLC33A1 or ELOVL6 or ESCO2 or LPCAT4 or HYAL3 or ELOVL2 | 14598172, 6361812, 8132483
MAR00157 | butyryl-CoA [cytosol] → butyryl-CoA [mitochondria] | several | - | - | - Closed in the default model.
MAR11304: Transport of Hexadecenoate (N-C16:1) via Carnitine Antiport, Mitochondrial | L-carnitine [mitochondria] + palmitolate [cytosol] → L-carnitine [cytosol] + palmitolate [mitochondria] | several | 2.7.1.91 | - | 22041191 Closed in the default model.
MAR02590 | L-carnitine [cytosol] → L-carnitine [mitochondria] | several | - | SLC25A20 or SLC22A5 | 10460205, 1296165, 16288981, 17466261, 2199597, 6219439, 6361812, 8353366
MAR03026 | L-carnitine [cytosol] ⇌ L-carnitine [peroxisome] | several | - | SLC22A5 | 10460205, 1296165, 16288981, 17466261, 2199597, 6219439, 6361812, 8353366
MAR04678: Esterification of Butyrylcoa to Butyrylcarnitine for Transport | butyryl-CoA + L-carnitine ⇌ CoA + O-butanoylcarnitine | peroxisome | - | CROT | 11356164, 15492013
MAR04674: Transport of Bytyrylcarnitine from Peroxisomes | O-butanoylcarnitine [peroxisome] ⇌ O-butanoylcarnitine [cytosol] | several | - | SLC25A20 | 11257506
MAR04677: Transport of Bytyrylcarnitine into Mitochondrial Matrix | O-butanoylcarnitine [cytosol] ⇌ O-butanoylcarnitine [mitochondria] | several | - | SLC25A20 | 11257506
MAR11257: Transport of Butyryl Carnitine | O-butanoylcarnitine [extracellular] ⇌ O-butanoylcarnitine [cytosol] | several | - | - | -
MAR04722: Esterification of Of Hexanoylcoa for Transport into Cytosol | hexanoyl-CoA + L-carnitine ⇌ CoA + Hexanoyl Carnitine | peroxisome | - | CROT | 15492013
MAR04726: Transport of Hexanoylcarnitine into Cytosol | Hexanoyl Carnitine [peroxisome] ⇌ Hexanoyl Carnitine [cytosol] | several | - | SLC25A20 | 11257506
MAR11261: Transport of Hexanoyl Carnitine | Hexanoyl Carnitine [extracellular] ⇌ Hexanoyl Carnitine [cytosol] | several | - | - | -
MAR02777 | L-carnitine [cytosol] ⇌ L-carnitine [endoplasmic reticulum] | several | - | SLC22A5 | 10460205, 1296165, 16288981, 17466261, 2199597, 6219439, 6361812, 8353366
MAR02427: Utilized Transport | arachidonate [cytosol] + L-carnitine [endoplasmic reticulum] → arachidonate [endoplasmic reticulum] + L-carnitine [cytosol] | several | - | - | 17466261 Closed in the default model.
MAR00137: L-Carnitine Outward Transport (H+ Antiport) | H+ [extracellular] + L-carnitine [cytosol] → H+ [cytosol] + L-carnitine [extracellular] | several | - | SLC22A4 | 12883891 Closed in the default model.
MAR11303: Transport of Hexadecenoate (N-C16:1) via Carnitine Antiport | L-carnitine [extracellular] + palmitolate [cytosol] ⇌ L-carnitine [cytosol] + palmitolate [extracellular] | several | 2.7.8.27 | - | 22041191
MAR02278: Facilitated Diffusion | L-carnitine [cytosol] + L-palmitoylcarnitine [peroxisome] → L-carnitine [peroxisome] + L-palmitoylcarnitine [cytosol] | several | - | - | 14598172, 1735445, 18406340, 1988962, 2351134, 2355017, 6361812, 7892212, 8132483 Closed in the default model.
MAR09917: Transport of L-Palmitoylcarnitine | L-palmitoylcarnitine [cytosol] + Na+ [cytosol] → Na+ [extracellular] + L-palmitoylcarnitine [extracellular] | several | - | SLC22A5 | -
MAR11276: Transport of L-Palmitoylcarnitine | L-palmitoylcarnitine [extracellular] ⇌ L-palmitoylcarnitine [cytosol] | several | - | - | -
MAR02279: Facilitated Diffusion | L-carnitine [cytosol] + linoleic-carnitine [peroxisome] → L-carnitine [peroxisome] + linoleic-carnitine [cytosol] | several | - | - | 14598172, 1735445, 18406340, 1988962, 2351134, 2355017, 6361812, 7892212, 8132483 Closed in the default model.
MAR09959: Transport of Linoleyl Carnitine, Sodium Symport | linoleic-carnitine [cytosol] + Na+ [cytosol] → Na+ [extracellular] + linoleic-carnitine [extracellular] | several | 3.1.1.4 | - | - Closed in the default model.
MAR11273: Transport of Linoleyl Carnitine | linoleic-carnitine [extracellular] ⇌ linoleic-carnitine [cytosol] | several | - | - | -
MAR10383: Transport of Linoleyl Carnitine, Diffusion | linoleic-carnitine [cytosol] → linoleic-carnitine [extracellular] | several | - | - | - Closed in the default model.
MAR02280: Facilitated Diffusion | L-carnitine [cytosol] + arachidonyl-carnitine [peroxisome] → arachidonyl-carnitine [cytosol] + L-carnitine [peroxisome] | several | - | - | 14598172, 1735445, 18406340, 1988962, 2351134, 2355017, 6361812, 7892212, 8132483
MAR02432: Utilized Transport | L-carnitine [endoplasmic reticulum] + stearidonic acid [cytosol] ⇌ L-carnitine [cytosol] + stearidonic acid [endoplasmic reticulum] | several | - | - | 17466261
MAR02473: Utilized Transport | gamma-linolenate [endoplasmic reticulum] + L-carnitine [cytosol] → gamma-linolenate [cytosol] + L-carnitine [endoplasmic reticulum] | several | - | - | 17466261 Closed in the default model.
MAR00403 | ATP [cytosol] + gamma-linolenate [cytosol] + H2O [cytosol] → ADP [cytosol] + gamma-linolenate [extracellular] + H+ [cytosol] + Pi [cytosol] | several | - | ABCA1 | 16858612
MAR00016 | 0.0001 (10Z)-heptadecenoic acid + 0.0023 (11Z,14Z)-eicosadienoic acid + 0.0003 (11Z,14Z,17Z)-eicosatrienoic acid + 0.0002 (13Z)-eicosenoic acid + 0.003 (13Z)-octadecenoic acid + 0.0001 (13Z,16Z)-docosadienoic acid + 0.0001 (4Z,7Z,10Z,13Z,16Z)-DPA + 0.0001 (6Z,9Z)-octadecadienoic acid + 0.0001 (6Z,9Z,12Z,15Z,18Z)-TPA + 0.0001 (6Z,9Z,12Z,15Z,18Z,21Z)-THA + 0.0001 (7Z)-octadecenoic acid + 0.0004 (7Z)-tetradecenoic acid + 0.0023 (9E)-tetradecenoic acid + 0.0001 (9Z,12Z,15Z,18Z)-TTA + 0.0001 (9Z,12Z,15Z,18Z,21Z)-TPA + 0.0001 10,13,16,19-docosatetraenoic acid + 0.0001 10,13,16-docosatriynoic acid + 0.0001 12,15,18,21-tetracosatetraenoic acid + 0.0001 13,16,19-docosatrienoic acid + 0.0045 7-palmitoleic acid + 0.0002 8,11-eicosadienoic acid + 0.001 9-eicosenoic acid + 0.0037 9-heptadecylenic acid + 0.0008 adrenic acid + 0.0051 arachidonate + 0.0002 behenic acid + 0.0001 cerotic acid + 0.0001 cis-cetoleic acid + 0.0002 cis-erucic acid + 0.0046 cis-gondoic acid + 0.0204 cis-vaccenic acid + 0.0012 DHA + 0.0021 dihomo-gamma-linolenate + 0.0009 DPA + 0.0009 eicosanoate + 0.0001 elaidate + 0.0009 EPA + 0.0005 gamma-linolenate + 0.0001 henicosanoic acid + 0.0061 lauric acid + 0.0001 lignocerate + 0.1573 linoleate + 0.0073 linolenate + 0.0001 margaric acid + 0.0001 mead acid + 0.035 myristic acid + 0.0001 nervonic acid + 0.0001 nonadecylic acid + 0.383 oleate + 0.0004 omega-3-arachidonic acid + 0.2478 palmitate + 0.0395 palmitolate + 0.0039 pentadecylic acid + 0.0001 physeteric acid + 0.0613 stearate + 0.0001 stearidonic acid + 0.0001 tricosanoic acid + 0.0001 tridecylic acid + 0.0001 ximenic acid → NEFA blood pool out | extracellular | - | - | - Closed in the default model.
MAR00400 | gamma-linolenate [extracellular] → gamma-linolenate [cytosol] | several | - | SLC27A6 or FABP3 or SLC27A1 or CD36 or SLC27A3 or FABP2 or FABP1 or FABP7 or FABP5 or SLC27A4 or FABP6 or FABP4 or FABP12 or FABP9 | 12883891, 12856180, 11023036, 1554704, 18021224, 4553030, 793184, 8725559, 8781017, 12739169 Closed in the default model.
MAR02429: Utilized Transport | L-carnitine [endoplasmic reticulum] + palmitate [cytosol] → L-carnitine [cytosol] + palmitate [endoplasmic reticulum] | several | - | - | 17466261 Closed in the default model.